Fatty acid synthesis in Mus musculus (part 3 of 8)
Subsystem of Mus musculus (SchroederLabWSU/ecMMU1868-TPS), a genome-scale metabolic model of Mus musculus. It holds 1091 reactions and 60 genes.

342. Butyrate Coenzyme A Ligase (HMR_0177_EXP_2)
   Nonanoic Acid + ATP + CoA + 4.43291 prot_Q8R1K7 => Nonanoyl Coenzyme A + AMP + Diphosphate  (cytoplasm)
   Genes: Acsm2

343. Butyrate Coenzyme A Ligase (HMR_0177_EXP_3)
   Nonanoic Acid + ATP + CoA + 4.00124 prot_Q91VA0 => Nonanoyl Coenzyme A + AMP + Diphosphate  (cytoplasm)
   Genes: Acsm1

344. Butyrate Coenzyme A Ligase (HMR_0177_EXP_4)
   Nonanoic Acid + ATP + CoA + 0.0235577 prot_A0A140LI83 => Nonanoyl Coenzyme A + AMP + Diphosphate  (cytoplasm)
   Genes: Acsm5

345. Butyrate Coenzyme A Ligase (HMR_0177_EXP_5)
   Nonanoic Acid + ATP + CoA + 4.04245 prot_Q80W40 => Nonanoyl Coenzyme A + AMP + Diphosphate  (cytoplasm)
   Genes: Acsm4

346. Butyrate Coenzyme A Ligase (HMR_0180_EXP_1)
   ATP + CoA + Decanoate (N-C10:0) + 4.05456 prot_Q3UNX5 => AMP + Decanoyl Coenzyme A (N-C10:0 Coenzyme A) + Diphosphate  (cytoplasm)
   Genes: Acsm3

347. Butyrate Coenzyme A Ligase (HMR_0180_EXP_2)
   ATP + CoA + Decanoate (N-C10:0) + 4.43291 prot_Q8R1K7 => AMP + Decanoyl Coenzyme A (N-C10:0 Coenzyme A) + Diphosphate  (cytoplasm)
   Genes: Acsm2

348. Butyrate Coenzyme A Ligase (HMR_0180_EXP_3)
   ATP + CoA + Decanoate (N-C10:0) + 4.00124 prot_Q91VA0 => AMP + Decanoyl Coenzyme A (N-C10:0 Coenzyme A) + Diphosphate  (cytoplasm)
   Genes: Acsm1

349. Butyrate Coenzyme A Ligase (HMR_0180_EXP_4)
   ATP + CoA + Decanoate (N-C10:0) + 0.0235577 prot_A0A140LI83 => AMP + Decanoyl Coenzyme A (N-C10:0 Coenzyme A) + Diphosphate  (cytoplasm)
   Genes: Acsm5

350. Butyrate Coenzyme A Ligase (HMR_0180_EXP_5)
   ATP + CoA + Decanoate (N-C10:0) + 4.04245 prot_Q80W40 => AMP + Decanoyl Coenzyme A (N-C10:0 Coenzyme A) + Diphosphate  (cytoplasm)
   Genes: Acsm4

351. Butyrate Coenzyme A Ligase (HMR_0184_EXP_1)
   Undecylic Acid + ATP + CoA + 4.05456 prot_Q3UNX5 => Undecanoyl Coenzyme A + AMP + Diphosphate  (cytoplasm)
   Genes: Acsm3

352. Butyrate Coenzyme A Ligase (HMR_0184_EXP_2)
   Undecylic Acid + ATP + CoA + 4.43291 prot_Q8R1K7 => Undecanoyl Coenzyme A + AMP + Diphosphate  (cytoplasm)
   Genes: Acsm2

353. Butyrate Coenzyme A Ligase (HMR_0184_EXP_3)
   Undecylic Acid + ATP + CoA + 4.00124 prot_Q91VA0 => Undecanoyl Coenzyme A + AMP + Diphosphate  (cytoplasm)
   Genes: Acsm1

354. Butyrate Coenzyme A Ligase (HMR_0184_EXP_4)
   Undecylic Acid + ATP + CoA + 0.0235577 prot_A0A140LI83 => Undecanoyl Coenzyme A + AMP + Diphosphate  (cytoplasm)
   Genes: Acsm5

355. Butyrate Coenzyme A Ligase (HMR_0184_EXP_5)
   Undecylic Acid + ATP + CoA + 4.04245 prot_Q80W40 => Undecanoyl Coenzyme A + AMP + Diphosphate  (cytoplasm)
   Genes: Acsm4

356. Long-Chain-Fatty-Acid Coenzyme A Ligase (HMR_0188_EXP_1)
   ATP + CoA + Dodecanoic Acid + 1.50764 prot_Q9QUJ7 => AMP + Lauroyl Coenzyme A + Diphosphate  (cytoplasm)
   Genes: Acsl4

357. Long-Chain-Fatty-Acid Coenzyme A Ligase (HMR_0188_EXP_2)
   ATP + CoA + Dodecanoic Acid + 386.645 prot_D3YZ56 => AMP + Lauroyl Coenzyme A + Diphosphate  (cytoplasm)
   Genes: Acsbg1

358. Long-Chain-Fatty-Acid Coenzyme A Ligase (HMR_0188_EXP_3)
   ATP + CoA + Dodecanoic Acid + 14.3669 prot_D3Z4I4 => AMP + Lauroyl Coenzyme A + Diphosphate  (cytoplasm)
   Genes: Acsl3

359. Long-Chain-Fatty-Acid Coenzyme A Ligase (HMR_0188_EXP_4)
   ATP + CoA + Dodecanoic Acid + 13.8719 prot_Q2XU92 => AMP + Lauroyl Coenzyme A + Diphosphate  (cytoplasm)
   Genes: Acsbg2

360. Long-Chain-Fatty-Acid Coenzyme A Ligase (HMR_0188_EXP_5)
   ATP + CoA + Dodecanoic Acid + 5.5421 prot_O35488 => AMP + Lauroyl Coenzyme A + Diphosphate  (cytoplasm)
   Genes: Slc27a2

361. Long-Chain-Fatty-Acid Coenzyme A Ligase (HMR_0188_EXP_6)
   ATP + CoA + Dodecanoic Acid + 0.00151309 prot_A0A1B0GRS8 => AMP + Lauroyl Coenzyme A + Diphosphate  (cytoplasm)
   Genes: Acsl1

362. Long-Chain-Fatty-Acid Coenzyme A Ligase (HMR_0188_EXP_7)
   ATP + CoA + Dodecanoic Acid + 9.34967 prot_B1ARG5 => AMP + Lauroyl Coenzyme A + Diphosphate  (cytoplasm)
   Genes: Acsl6

363. Long-Chain-Fatty-Acid Coenzyme A Ligase (HMR_0188_EXP_8)
   ATP + CoA + Dodecanoic Acid + 2457.99 prot_A0A286YCF3 => AMP + Lauroyl Coenzyme A + Diphosphate  (cytoplasm)
   Genes: Acsl5

364. Long-Chain-Fatty-Acid Coenzyme A Ligase (HMR_0192_EXP_1)
   Tridecanoic Acid + ATP + CoA + 1.50764 prot_Q9QUJ7 => Tridecanoyl Coenzyme A + AMP + Diphosphate  (cytoplasm)
   Genes: Acsl4

365. Long-Chain-Fatty-Acid Coenzyme A Ligase (HMR_0192_EXP_2)
   Tridecanoic Acid + ATP + CoA + 386.645 prot_D3YZ56 => Tridecanoyl Coenzyme A + AMP + Diphosphate  (cytoplasm)
   Genes: Acsbg1

366. Long-Chain-Fatty-Acid Coenzyme A Ligase (HMR_0192_EXP_3)
   Tridecanoic Acid + ATP + CoA + 14.3669 prot_D3Z4I4 => Tridecanoyl Coenzyme A + AMP + Diphosphate  (cytoplasm)
   Genes: Acsl3

367. Long-Chain-Fatty-Acid Coenzyme A Ligase (HMR_0192_EXP_4)
   Tridecanoic Acid + ATP + CoA + 13.64 prot_Q2XU92 => Tridecanoyl Coenzyme A + AMP + Diphosphate  (cytoplasm)
   Genes: Acsbg2

368. Long-Chain-Fatty-Acid Coenzyme A Ligase (HMR_0192_EXP_5)
   Tridecanoic Acid + ATP + CoA + 5.5421 prot_O35488 => Tridecanoyl Coenzyme A + AMP + Diphosphate  (cytoplasm)
   Genes: Slc27a2

369. Long-Chain-Fatty-Acid Coenzyme A Ligase (HMR_0192_EXP_6)
   Tridecanoic Acid + ATP + CoA + 0.00151309 prot_A0A1B0GRS8 => Tridecanoyl Coenzyme A + AMP + Diphosphate  (cytoplasm)
   Genes: Acsl1

370. Long-Chain-Fatty-Acid Coenzyme A Ligase (HMR_0192_EXP_7)
   Tridecanoic Acid + ATP + CoA + 9.34967 prot_B1ARG5 => Tridecanoyl Coenzyme A + AMP + Diphosphate  (cytoplasm)
   Genes: Acsl6

371. Long-Chain-Fatty-Acid Coenzyme A Ligase (HMR_0192_EXP_8)
   Tridecanoic Acid + ATP + CoA + 2457.99 prot_A0A286YCF3 => Tridecanoyl Coenzyme A + AMP + Diphosphate  (cytoplasm)
   Genes: Acsl5

372. Long-Chain-Fatty-Acid Coenzyme A Ligase (HMR_0200_EXP_1)
   ATP + CoA + 1.50764 prot_Q9QUJ7 + 9E-Tetradecenoic Acid (N-C14:1) => 9E-Tetradecenoyl Coenzyme A + AMP + Diphosphate  (cytoplasm)
   Genes: Acsl4

373. Long-Chain-Fatty-Acid Coenzyme A Ligase (HMR_0200_EXP_2)
   ATP + CoA + 386.645 prot_D3YZ56 + 9E-Tetradecenoic Acid (N-C14:1) => 9E-Tetradecenoyl Coenzyme A + AMP + Diphosphate  (cytoplasm)
   Genes: Acsbg1

374. Long-Chain-Fatty-Acid Coenzyme A Ligase (HMR_0200_EXP_3)
   ATP + CoA + 14.3669 prot_D3Z4I4 + 9E-Tetradecenoic Acid (N-C14:1) => 9E-Tetradecenoyl Coenzyme A + AMP + Diphosphate  (cytoplasm)
   Genes: Acsl3

375. Long-Chain-Fatty-Acid Coenzyme A Ligase (HMR_0200_EXP_4)
   ATP + CoA + 18.044 prot_Q2XU92 + 9E-Tetradecenoic Acid (N-C14:1) => 9E-Tetradecenoyl Coenzyme A + AMP + Diphosphate  (cytoplasm)
   Genes: Acsbg2

376. Long-Chain-Fatty-Acid Coenzyme A Ligase (HMR_0200_EXP_5)
   ATP + CoA + 5.5421 prot_O35488 + 9E-Tetradecenoic Acid (N-C14:1) => 9E-Tetradecenoyl Coenzyme A + AMP + Diphosphate  (cytoplasm)
   Genes: Slc27a2

377. Long-Chain-Fatty-Acid Coenzyme A Ligase (HMR_0200_EXP_6)
   ATP + CoA + 0.00151309 prot_A0A1B0GRS8 + 9E-Tetradecenoic Acid (N-C14:1) => 9E-Tetradecenoyl Coenzyme A + AMP + Diphosphate  (cytoplasm)
   Genes: Acsl1

378. Long-Chain-Fatty-Acid Coenzyme A Ligase (HMR_0200_EXP_7)
   ATP + CoA + 9.34967 prot_B1ARG5 + 9E-Tetradecenoic Acid (N-C14:1) => 9E-Tetradecenoyl Coenzyme A + AMP + Diphosphate  (cytoplasm)
   Genes: Acsl6

379. Long-Chain-Fatty-Acid Coenzyme A Ligase (HMR_0200_EXP_8)
   ATP + CoA + 2457.99 prot_A0A286YCF3 + 9E-Tetradecenoic Acid (N-C14:1) => 9E-Tetradecenoyl Coenzyme A + AMP + Diphosphate  (cytoplasm)
   Genes: Acsl5

380. Long-Chain-Fatty-Acid Coenzyme A Ligase (HMR_0204_EXP_1)
   7Z-Tetradecenoic Acid + ATP + CoA + 1.50764 prot_Q9QUJ7 => Cis-Myrist-7-Enoyl Coenzyme A + AMP + Diphosphate  (cytoplasm)
   Genes: Acsl4

381. Long-Chain-Fatty-Acid Coenzyme A Ligase (HMR_0204_EXP_2)
   7Z-Tetradecenoic Acid + ATP + CoA + 386.645 prot_D3YZ56 => Cis-Myrist-7-Enoyl Coenzyme A + AMP + Diphosphate  (cytoplasm)
   Genes: Acsbg1

382. Long-Chain-Fatty-Acid Coenzyme A Ligase (HMR_0204_EXP_3)
   7Z-Tetradecenoic Acid + ATP + CoA + 14.3669 prot_D3Z4I4 => Cis-Myrist-7-Enoyl Coenzyme A + AMP + Diphosphate  (cytoplasm)
   Genes: Acsl3

383. Long-Chain-Fatty-Acid Coenzyme A Ligase (HMR_0204_EXP_4)
   7Z-Tetradecenoic Acid + ATP + CoA + 8.98588 prot_Q2XU92 => Cis-Myrist-7-Enoyl Coenzyme A + AMP + Diphosphate  (cytoplasm)
   Genes: Acsbg2

384. Long-Chain-Fatty-Acid Coenzyme A Ligase (HMR_0204_EXP_5)
   7Z-Tetradecenoic Acid + ATP + CoA + 5.5421 prot_O35488 => Cis-Myrist-7-Enoyl Coenzyme A + AMP + Diphosphate  (cytoplasm)
   Genes: Slc27a2

385. Long-Chain-Fatty-Acid Coenzyme A Ligase (HMR_0204_EXP_6)
   7Z-Tetradecenoic Acid + ATP + CoA + 0.00151309 prot_A0A1B0GRS8 => Cis-Myrist-7-Enoyl Coenzyme A + AMP + Diphosphate  (cytoplasm)
   Genes: Acsl1

386. Long-Chain-Fatty-Acid Coenzyme A Ligase (HMR_0204_EXP_7)
   7Z-Tetradecenoic Acid + ATP + CoA + 9.34967 prot_B1ARG5 => Cis-Myrist-7-Enoyl Coenzyme A + AMP + Diphosphate  (cytoplasm)
   Genes: Acsl6

387. Long-Chain-Fatty-Acid Coenzyme A Ligase (HMR_0204_EXP_8)
   7Z-Tetradecenoic Acid + ATP + CoA + 2457.99 prot_A0A286YCF3 => Cis-Myrist-7-Enoyl Coenzyme A + AMP + Diphosphate  (cytoplasm)
   Genes: Acsl5

388. Long-Chain-Fatty-Acid Coenzyme A Ligase (HMR_0209_EXP_1)
   5Z-Tetradecenoic Acid + ATP + CoA + 1.50764 prot_Q9QUJ7 => 5Z-Tetradecenoyl Coenzyme A + AMP + Diphosphate  (cytoplasm)
   Genes: Acsl4

389. Long-Chain-Fatty-Acid Coenzyme A Ligase (HMR_0209_EXP_2)
   5Z-Tetradecenoic Acid + ATP + CoA + 386.645 prot_D3YZ56 => 5Z-Tetradecenoyl Coenzyme A + AMP + Diphosphate  (cytoplasm)
   Genes: Acsbg1

390. Long-Chain-Fatty-Acid Coenzyme A Ligase (HMR_0209_EXP_3)
   5Z-Tetradecenoic Acid + ATP + CoA + 14.3669 prot_D3Z4I4 => 5Z-Tetradecenoyl Coenzyme A + AMP + Diphosphate  (cytoplasm)
   Genes: Acsl3

391. Long-Chain-Fatty-Acid Coenzyme A Ligase (HMR_0209_EXP_4)
   5Z-Tetradecenoic Acid + ATP + CoA + 8.90564 prot_Q2XU92 => 5Z-Tetradecenoyl Coenzyme A + AMP + Diphosphate  (cytoplasm)
   Genes: Acsbg2

392. Long-Chain-Fatty-Acid Coenzyme A Ligase (HMR_0209_EXP_5)
   5Z-Tetradecenoic Acid + ATP + CoA + 5.5421 prot_O35488 => 5Z-Tetradecenoyl Coenzyme A + AMP + Diphosphate  (cytoplasm)
   Genes: Slc27a2

393. Long-Chain-Fatty-Acid Coenzyme A Ligase (HMR_0209_EXP_6)
   5Z-Tetradecenoic Acid + ATP + CoA + 0.00151309 prot_A0A1B0GRS8 => 5Z-Tetradecenoyl Coenzyme A + AMP + Diphosphate  (cytoplasm)
   Genes: Acsl1

394. Long-Chain-Fatty-Acid Coenzyme A Ligase (HMR_0209_EXP_7)
   5Z-Tetradecenoic Acid + ATP + CoA + 9.34967 prot_B1ARG5 => 5Z-Tetradecenoyl Coenzyme A + AMP + Diphosphate  (cytoplasm)
   Genes: Acsl6

395. Long-Chain-Fatty-Acid Coenzyme A Ligase (HMR_0209_EXP_8)
   5Z-Tetradecenoic Acid + ATP + CoA + 2457.99 prot_A0A286YCF3 => 5Z-Tetradecenoyl Coenzyme A + AMP + Diphosphate  (cytoplasm)
   Genes: Acsl5

396. Long-Chain-Fatty-Acid Coenzyme A Ligase (HMR_0233_EXP_1)
   7Z-Hexadecenoic Acid + ATP + CoA + 1.50764 prot_Q9QUJ7 => 7Z-Hexadecenoyl Coenzyme A + AMP + Diphosphate  (cytoplasm)
   Genes: Acsl4

397. Long-Chain-Fatty-Acid Coenzyme A Ligase (HMR_0233_EXP_2)
   7Z-Hexadecenoic Acid + ATP + CoA + 386.645 prot_D3YZ56 => 7Z-Hexadecenoyl Coenzyme A + AMP + Diphosphate  (cytoplasm)
   Genes: Acsbg1

398. Long-Chain-Fatty-Acid Coenzyme A Ligase (HMR_0233_EXP_3)
   7Z-Hexadecenoic Acid + ATP + CoA + 14.3669 prot_D3Z4I4 => 7Z-Hexadecenoyl Coenzyme A + AMP + Diphosphate  (cytoplasm)
   Genes: Acsl3

399. Long-Chain-Fatty-Acid Coenzyme A Ligase (HMR_0233_EXP_4)
   7Z-Hexadecenoic Acid + ATP + CoA + 8.96209 prot_Q2XU92 => 7Z-Hexadecenoyl Coenzyme A + AMP + Diphosphate  (cytoplasm)
   Genes: Acsbg2

400. Long-Chain-Fatty-Acid Coenzyme A Ligase (HMR_0233_EXP_5)
   7Z-Hexadecenoic Acid + ATP + CoA + 5.5421 prot_O35488 => 7Z-Hexadecenoyl Coenzyme A + AMP + Diphosphate  (cytoplasm)
   Genes: Slc27a2

401. Long-Chain-Fatty-Acid Coenzyme A Ligase (HMR_0233_EXP_6)
   7Z-Hexadecenoic Acid + ATP + CoA + 0.00151309 prot_A0A1B0GRS8 => 7Z-Hexadecenoyl Coenzyme A + AMP + Diphosphate  (cytoplasm)
   Genes: Acsl1

402. Long-Chain-Fatty-Acid Coenzyme A Ligase (HMR_0233_EXP_7)
   7Z-Hexadecenoic Acid + ATP + CoA + 9.34967 prot_B1ARG5 => 7Z-Hexadecenoyl Coenzyme A + AMP + Diphosphate  (cytoplasm)
   Genes: Acsl6

403. Long-Chain-Fatty-Acid Coenzyme A Ligase (HMR_0233_EXP_8)
   7Z-Hexadecenoic Acid + ATP + CoA + 2457.99 prot_A0A286YCF3 => 7Z-Hexadecenoyl Coenzyme A + AMP + Diphosphate  (cytoplasm)
   Genes: Acsl5

404. Long-Chain-Fatty-Acid Coenzyme A Ligase (HMR_0241_EXP_1)
   10Z-Heptadecenoic Acid + ATP + CoA + 1.50764 prot_Q9QUJ7 => 10Z-Heptadecenoyl Coenzyme A + AMP + Diphosphate  (cytoplasm)
   Genes: Acsl4

405. Long-Chain-Fatty-Acid Coenzyme A Ligase (HMR_0241_EXP_2)
   10Z-Heptadecenoic Acid + ATP + CoA + 386.645 prot_D3YZ56 => 10Z-Heptadecenoyl Coenzyme A + AMP + Diphosphate  (cytoplasm)
   Genes: Acsbg1

406. Long-Chain-Fatty-Acid Coenzyme A Ligase (HMR_0241_EXP_3)
   10Z-Heptadecenoic Acid + ATP + CoA + 14.3669 prot_D3Z4I4 => 10Z-Heptadecenoyl Coenzyme A + AMP + Diphosphate  (cytoplasm)
   Genes: Acsl3

407. Long-Chain-Fatty-Acid Coenzyme A Ligase (HMR_0241_EXP_4)
   10Z-Heptadecenoic Acid + ATP + CoA + 8.97924 prot_Q2XU92 => 10Z-Heptadecenoyl Coenzyme A + AMP + Diphosphate  (cytoplasm)
   Genes: Acsbg2

408. Long-Chain-Fatty-Acid Coenzyme A Ligase (HMR_0241_EXP_5)
   10Z-Heptadecenoic Acid + ATP + CoA + 5.5421 prot_O35488 => 10Z-Heptadecenoyl Coenzyme A + AMP + Diphosphate  (cytoplasm)
   Genes: Slc27a2

409. Long-Chain-Fatty-Acid Coenzyme A Ligase (HMR_0241_EXP_6)
   10Z-Heptadecenoic Acid + ATP + CoA + 0.00151309 prot_A0A1B0GRS8 => 10Z-Heptadecenoyl Coenzyme A + AMP + Diphosphate  (cytoplasm)
   Genes: Acsl1

410. Long-Chain-Fatty-Acid Coenzyme A Ligase (HMR_0241_EXP_7)
   10Z-Heptadecenoic Acid + ATP + CoA + 9.34967 prot_B1ARG5 => 10Z-Heptadecenoyl Coenzyme A + AMP + Diphosphate  (cytoplasm)
   Genes: Acsl6

411. Long-Chain-Fatty-Acid Coenzyme A Ligase (HMR_0241_EXP_8)
   10Z-Heptadecenoic Acid + ATP + CoA + 2457.99 prot_A0A286YCF3 => 10Z-Heptadecenoyl Coenzyme A + AMP + Diphosphate  (cytoplasm)
   Genes: Acsl5

412. Long-Chain-Fatty-Acid Coenzyme A Ligase (HMR_0245_EXP_1)
   9Z-Heptadecenoic Acid + ATP + CoA + 1.50764 prot_Q9QUJ7 => 9Z-Heptadecenoyl Coenzyme A + AMP + Diphosphate  (cytoplasm)
   Genes: Acsl4

413. Long-Chain-Fatty-Acid Coenzyme A Ligase (HMR_0245_EXP_2)
   9Z-Heptadecenoic Acid + ATP + CoA + 386.645 prot_D3YZ56 => 9Z-Heptadecenoyl Coenzyme A + AMP + Diphosphate  (cytoplasm)
   Genes: Acsbg1

414. Long-Chain-Fatty-Acid Coenzyme A Ligase (HMR_0245_EXP_3)
   9Z-Heptadecenoic Acid + ATP + CoA + 14.3669 prot_D3Z4I4 => 9Z-Heptadecenoyl Coenzyme A + AMP + Diphosphate  (cytoplasm)
   Genes: Acsl3

415. Long-Chain-Fatty-Acid Coenzyme A Ligase (HMR_0245_EXP_4)
   9Z-Heptadecenoic Acid + ATP + CoA + 8.97924 prot_Q2XU92 => 9Z-Heptadecenoyl Coenzyme A + AMP + Diphosphate  (cytoplasm)
   Genes: Acsbg2

416. Long-Chain-Fatty-Acid Coenzyme A Ligase (HMR_0245_EXP_5)
   9Z-Heptadecenoic Acid + ATP + CoA + 5.5421 prot_O35488 => 9Z-Heptadecenoyl Coenzyme A + AMP + Diphosphate  (cytoplasm)
   Genes: Slc27a2

417. Long-Chain-Fatty-Acid Coenzyme A Ligase (HMR_0245_EXP_6)
   9Z-Heptadecenoic Acid + ATP + CoA + 0.00151309 prot_A0A1B0GRS8 => 9Z-Heptadecenoyl Coenzyme A + AMP + Diphosphate  (cytoplasm)
   Genes: Acsl1

418. Long-Chain-Fatty-Acid Coenzyme A Ligase (HMR_0245_EXP_7)
   9Z-Heptadecenoic Acid + ATP + CoA + 9.34967 prot_B1ARG5 => 9Z-Heptadecenoyl Coenzyme A + AMP + Diphosphate  (cytoplasm)
   Genes: Acsl6

419. Long-Chain-Fatty-Acid Coenzyme A Ligase (HMR_0245_EXP_8)
   9Z-Heptadecenoic Acid + ATP + CoA + 2457.99 prot_A0A286YCF3 => 9Z-Heptadecenoyl Coenzyme A + AMP + Diphosphate  (cytoplasm)
   Genes: Acsl5

420. Long-Chain-Fatty-Acid Coenzyme A Ligase (HMR_0255_EXP_1)
   13Z-Octadecenoic Acid + ATP + CoA + 1.50764 prot_Q9QUJ7 => 13Z-Octadecenoyl Coenzyme A + AMP + Diphosphate  (cytoplasm)
   Genes: Acsl4

421. Long-Chain-Fatty-Acid Coenzyme A Ligase (HMR_0255_EXP_2)
   13Z-Octadecenoic Acid + ATP + CoA + 386.645 prot_D3YZ56 => 13Z-Octadecenoyl Coenzyme A + AMP + Diphosphate  (cytoplasm)
   Genes: Acsbg1

422. Long-Chain-Fatty-Acid Coenzyme A Ligase (HMR_0255_EXP_3)
   13Z-Octadecenoic Acid + ATP + CoA + 14.3669 prot_D3Z4I4 => 13Z-Octadecenoyl Coenzyme A + AMP + Diphosphate  (cytoplasm)
   Genes: Acsl3

423. Long-Chain-Fatty-Acid Coenzyme A Ligase (HMR_0255_EXP_4)
   13Z-Octadecenoic Acid + ATP + CoA + 9.00548 prot_Q2XU92 => 13Z-Octadecenoyl Coenzyme A + AMP + Diphosphate  (cytoplasm)
   Genes: Acsbg2

424. Long-Chain-Fatty-Acid Coenzyme A Ligase (HMR_0255_EXP_5)
   13Z-Octadecenoic Acid + ATP + CoA + 5.5421 prot_O35488 => 13Z-Octadecenoyl Coenzyme A + AMP + Diphosphate  (cytoplasm)
   Genes: Slc27a2

425. Long-Chain-Fatty-Acid Coenzyme A Ligase (HMR_0255_EXP_6)
   13Z-Octadecenoic Acid + ATP + CoA + 0.00151309 prot_A0A1B0GRS8 => 13Z-Octadecenoyl Coenzyme A + AMP + Diphosphate  (cytoplasm)
   Genes: Acsl1

426. Long-Chain-Fatty-Acid Coenzyme A Ligase (HMR_0255_EXP_7)
   13Z-Octadecenoic Acid + ATP + CoA + 9.34967 prot_B1ARG5 => 13Z-Octadecenoyl Coenzyme A + AMP + Diphosphate  (cytoplasm)
   Genes: Acsl6

427. Long-Chain-Fatty-Acid Coenzyme A Ligase (HMR_0255_EXP_8)
   13Z-Octadecenoic Acid + ATP + CoA + 2457.99 prot_A0A286YCF3 => 13Z-Octadecenoyl Coenzyme A + AMP + Diphosphate  (cytoplasm)
   Genes: Acsl5

428. Long-Chain-Fatty-Acid Coenzyme A Ligase (HMR_0267_EXP_1)
   ATP + CoA + (9E)-Octadecenoic Acid + 1.50764 prot_Q9QUJ7 => 9E-Octadecenoic Acid + AMP + Diphosphate  (cytoplasm)
   Genes: Acsl4

429. Long-Chain-Fatty-Acid Coenzyme A Ligase (HMR_0267_EXP_2)
   ATP + CoA + (9E)-Octadecenoic Acid + 386.645 prot_D3YZ56 => 9E-Octadecenoic Acid + AMP + Diphosphate  (cytoplasm)
   Genes: Acsbg1

430. Long-Chain-Fatty-Acid Coenzyme A Ligase (HMR_0267_EXP_3)
   ATP + CoA + (9E)-Octadecenoic Acid + 14.3669 prot_D3Z4I4 => 9E-Octadecenoic Acid + AMP + Diphosphate  (cytoplasm)
   Genes: Acsl3

431. Long-Chain-Fatty-Acid Coenzyme A Ligase (HMR_0267_EXP_4)
   ATP + CoA + (9E)-Octadecenoic Acid + 8.9945 prot_Q2XU92 => 9E-Octadecenoic Acid + AMP + Diphosphate  (cytoplasm)
   Genes: Acsbg2

432. Long-Chain-Fatty-Acid Coenzyme A Ligase (HMR_0267_EXP_5)
   ATP + CoA + (9E)-Octadecenoic Acid + 5.5421 prot_O35488 => 9E-Octadecenoic Acid + AMP + Diphosphate  (cytoplasm)
   Genes: Slc27a2

433. Long-Chain-Fatty-Acid Coenzyme A Ligase (HMR_0267_EXP_6)
   ATP + CoA + (9E)-Octadecenoic Acid + 0.00151309 prot_A0A1B0GRS8 => 9E-Octadecenoic Acid + AMP + Diphosphate  (cytoplasm)
   Genes: Acsl1

434. Long-Chain-Fatty-Acid Coenzyme A Ligase (HMR_0267_EXP_7)
   ATP + CoA + (9E)-Octadecenoic Acid + 9.34967 prot_B1ARG5 => 9E-Octadecenoic Acid + AMP + Diphosphate  (cytoplasm)
   Genes: Acsl6

435. Long-Chain-Fatty-Acid Coenzyme A Ligase (HMR_0267_EXP_8)
   ATP + CoA + (9E)-Octadecenoic Acid + 2457.99 prot_A0A286YCF3 => 9E-Octadecenoic Acid + AMP + Diphosphate  (cytoplasm)
   Genes: Acsl5

436. Long-Chain-Fatty-Acid Coenzyme A Ligase (HMR_0271_EXP_1)
   7Z-Octadecenoic Acid + ATP + CoA + 1.50764 prot_Q9QUJ7 => 13Z-Octadecenoyl Coenzyme A + AMP + Diphosphate  (cytoplasm)
   Genes: Acsl4

437. Long-Chain-Fatty-Acid Coenzyme A Ligase (HMR_0271_EXP_2)
   7Z-Octadecenoic Acid + ATP + CoA + 386.645 prot_D3YZ56 => 13Z-Octadecenoyl Coenzyme A + AMP + Diphosphate  (cytoplasm)
   Genes: Acsbg1

438. Long-Chain-Fatty-Acid Coenzyme A Ligase (HMR_0271_EXP_3)
   7Z-Octadecenoic Acid + ATP + CoA + 14.3669 prot_D3Z4I4 => 13Z-Octadecenoyl Coenzyme A + AMP + Diphosphate  (cytoplasm)
   Genes: Acsl3

439. Long-Chain-Fatty-Acid Coenzyme A Ligase (HMR_0271_EXP_4)
   7Z-Octadecenoic Acid + ATP + CoA + 8.9945 prot_Q2XU92 => 13Z-Octadecenoyl Coenzyme A + AMP + Diphosphate  (cytoplasm)
   Genes: Acsbg2

440. Long-Chain-Fatty-Acid Coenzyme A Ligase (HMR_0271_EXP_5)
   7Z-Octadecenoic Acid + ATP + CoA + 5.5421 prot_O35488 => 13Z-Octadecenoyl Coenzyme A + AMP + Diphosphate  (cytoplasm)
   Genes: Slc27a2

441. Long-Chain-Fatty-Acid Coenzyme A Ligase (HMR_0271_EXP_6)
   7Z-Octadecenoic Acid + ATP + CoA + 0.00151309 prot_A0A1B0GRS8 => 13Z-Octadecenoyl Coenzyme A + AMP + Diphosphate  (cytoplasm)
   Genes: Acsl1

442. Long-Chain-Fatty-Acid Coenzyme A Ligase (HMR_0271_EXP_7)
   7Z-Octadecenoic Acid + ATP + CoA + 9.34967 prot_B1ARG5 => 13Z-Octadecenoyl Coenzyme A + AMP + Diphosphate  (cytoplasm)
   Genes: Acsl6

443. Long-Chain-Fatty-Acid Coenzyme A Ligase (HMR_0271_EXP_8)
   7Z-Octadecenoic Acid + ATP + CoA + 2457.99 prot_A0A286YCF3 => 13Z-Octadecenoyl Coenzyme A + AMP + Diphosphate  (cytoplasm)
   Genes: Acsl5

444. Long-Chain-Fatty-Acid Coenzyme A Ligase (HMR_0279_EXP_1)
   Nonadecanoic Acid + ATP + CoA + 1.50764 prot_Q9QUJ7 => Nonadecanoyl Coenzyme A + AMP + Diphosphate  (cytoplasm)
   Genes: Acsl4

445. Very-Long-Chain 3-Oxoacyl Coenzyme A Synthase (HMR_2263_EXP_1)
   Nonadecanoyl Coenzyme A + H+ + Malonyl Coenzyme A + 0.194836 prot_D3Z136 => 3-Oxoheneicosanoyl Coenzyme A + CO2 + CoA  (cytoplasm)
   Genes: Elovl5

446. Very-Long-Chain 3-Oxoacyl Coenzyme A Reductase (HMR_2264)
   3-Oxoheneicosanoyl Coenzyme A + H+ + NADPH + 0.767342 prot_O70503 => 3-Hydroxyheneicosanoyl Coenzyme A + NADP+  (cytoplasm)
   Genes: Hsd17b12

447. Very-Long-Chain (3R)-3-Hydroxyacyl Coenzyme A Dehydratase (HMR_2265_EXP_1)
   3-Hydroxyheneicosanoyl Coenzyme A + 1.27456e-05 prot_Q8K2C9 => (2E)-Heneicosenoyl Coenzyme A + H2O  (cytoplasm)
   Genes: Hacd3

448. Very-Long-Chain Enoyl Coenzyme A Reductase (HMR_2266_EXP_1)
   (2E)-Heneicosenoyl Coenzyme A + H+ + NADPH + 196.451 prot_Q14C44 => Heneicosanoyl Coenzyme A + NADP+  (cytoplasm)
   Genes: Tecr

449. Very-Long-Chain 3-Oxoacyl Coenzyme A Synthase (HMR_2267_EXP_1)
   Heneicosanoyl Coenzyme A + H+ + Malonyl Coenzyme A + 0.533462 prot_D3Z136 => 3-Oxotricosanoyl Coenzyme A + CO2 + CoA  (cytoplasm)
   Genes: Elovl5

450. Very-Long-Chain 3-Oxoacyl Coenzyme A Reductase (HMR_2268)
   3-Oxotricosanoyl Coenzyme A + H+ + NADPH + 0.767342 prot_O70503 => 3-Hydroxytricosanoyl Coenzyme A + NADP+  (cytoplasm)
   Genes: Hsd17b12

451. Very-Long-Chain (3R)-3-Hydroxyacyl Coenzyme A Dehydratase (HMR_2269_EXP_1)
   3-Hydroxytricosanoyl Coenzyme A + 1.27456e-05 prot_Q8K2C9 => (2E)-Tricosenoyl Coenzyme A + H2O  (cytoplasm)
   Genes: Hacd3

452. Very-Long-Chain Enoyl Coenzyme A Reductase (HMR_2270)
   (2E)-Tricosenoyl Coenzyme A + H+ + NADPH + 196.451 prot_Q14C44 => Tricosanoyl Coenzyme A + NADP+  (cytoplasm)
   Genes: Tecr

453. Very-Long-Chain (3R)-3-Hydroxyacyl Coenzyme A Dehydratase (HMR_2269_EXP_2)
   3-Hydroxytricosanoyl Coenzyme A + 3.35934e-06 prot_Q9CQJ1 => (2E)-Tricosenoyl Coenzyme A + H2O  (cytoplasm)
   Genes: Higd2a

454. Very-Long-Chain (3R)-3-Hydroxyacyl Coenzyme A Dehydratase (HMR_2269_EXP_3)
   3-Hydroxytricosanoyl Coenzyme A + 5.52187e-06 prot_A2AQ81 => (2E)-Tricosenoyl Coenzyme A + H2O  (cytoplasm)
   Genes: Hacd1

455. Very-Long-Chain (3R)-3-Hydroxyacyl Coenzyme A Dehydratase (HMR_2269_EXP_4)
   3-Hydroxytricosanoyl Coenzyme A + 8.04817e-06 prot_A2AKM2 => (2E)-Tricosenoyl Coenzyme A + H2O  (cytoplasm)
   Genes: Hacd4

456. Very-Long-Chain (3R)-3-Hydroxyacyl Coenzyme A Dehydratase (HMR_2269_EXP_5)
   3-Hydroxytricosanoyl Coenzyme A + 8.39303e-06 prot_Q9D3B1 => (2E)-Tricosenoyl Coenzyme A + H2O  (cytoplasm)
   Genes: Hacd2

457. Very-Long-Chain 3-Oxoacyl Coenzyme A Synthase (HMR_2267_EXP_2)
   Heneicosanoyl Coenzyme A + H+ + Malonyl Coenzyme A + 0.330225 prot_Q4V9V3 => 3-Oxotricosanoyl Coenzyme A + CO2 + CoA  (cytoplasm)
   Genes: Elovl1

458. Very-Long-Chain 3-Oxoacyl Coenzyme A Synthase (HMR_2267_EXP_3)
   Heneicosanoyl Coenzyme A + H+ + Malonyl Coenzyme A + 5.88914 prot_V9GXI2 => 3-Oxotricosanoyl Coenzyme A + CO2 + CoA  (cytoplasm)
   Genes: Elovl4

459. Very-Long-Chain 3-Oxoacyl Coenzyme A Synthase (HMR_2267_EXP_4)
   Heneicosanoyl Coenzyme A + H+ + Malonyl Coenzyme A + 1.28388 prot_A0A498WFQ4 => 3-Oxotricosanoyl Coenzyme A + CO2 + CoA  (cytoplasm)
   Genes: Elovl3

460. Very-Long-Chain 3-Oxoacyl Coenzyme A Synthase (HMR_2267_EXP_5)
   Heneicosanoyl Coenzyme A + H+ + Malonyl Coenzyme A + 49.8912 prot_Q9D2Y9 => 3-Oxotricosanoyl Coenzyme A + CO2 + CoA  (cytoplasm)
   Genes: Elovl7

461. Very-Long-Chain 3-Oxoacyl Coenzyme A Synthase (HMR_2267_EXP_6)
   Heneicosanoyl Coenzyme A + H+ + Malonyl Coenzyme A + 126.465 prot_A0A0G2JGX5 => 3-Oxotricosanoyl Coenzyme A + CO2 + CoA  (cytoplasm)
   Genes: Elovl6

462. Very-Long-Chain 3-Oxoacyl Coenzyme A Synthase (HMR_2267_EXP_7)
   Heneicosanoyl Coenzyme A + H+ + Malonyl Coenzyme A + 1.59537 prot_A0A0R4J1P7 => 3-Oxotricosanoyl Coenzyme A + CO2 + CoA  (cytoplasm)
   Genes: Elovl2

463. Very-Long-Chain Enoyl Coenzyme A Reductase (HMR_2266_EXP_2)
   (2E)-Heneicosenoyl Coenzyme A + H+ + NADPH + 17.0749 prot_F6V7S2 => Heneicosanoyl Coenzyme A + NADP+  (cytoplasm)
   Genes: Tecrl

464. Very-Long-Chain (3R)-3-Hydroxyacyl Coenzyme A Dehydratase (HMR_2265_EXP_2)
   3-Hydroxyheneicosanoyl Coenzyme A + 3.35934e-06 prot_Q9CQJ1 => (2E)-Heneicosenoyl Coenzyme A + H2O  (cytoplasm)
   Genes: Higd2a

465. Very-Long-Chain (3R)-3-Hydroxyacyl Coenzyme A Dehydratase (HMR_2265_EXP_3)
   3-Hydroxyheneicosanoyl Coenzyme A + 5.52187e-06 prot_A2AQ81 => (2E)-Heneicosenoyl Coenzyme A + H2O  (cytoplasm)
   Genes: Hacd1

466. Very-Long-Chain (3R)-3-Hydroxyacyl Coenzyme A Dehydratase (HMR_2265_EXP_4)
   3-Hydroxyheneicosanoyl Coenzyme A + 8.04817e-06 prot_A2AKM2 => (2E)-Heneicosenoyl Coenzyme A + H2O  (cytoplasm)
   Genes: Hacd4

467. Very-Long-Chain (3R)-3-Hydroxyacyl Coenzyme A Dehydratase (HMR_2265_EXP_5)
   3-Hydroxyheneicosanoyl Coenzyme A + 8.39303e-06 prot_Q9D3B1 => (2E)-Heneicosenoyl Coenzyme A + H2O  (cytoplasm)
   Genes: Hacd2

468. Very-Long-Chain 3-Oxoacyl Coenzyme A Synthase (HMR_2263_EXP_2)
   Nonadecanoyl Coenzyme A + H+ + Malonyl Coenzyme A + 0.330225 prot_Q4V9V3 => 3-Oxoheneicosanoyl Coenzyme A + CO2 + CoA  (cytoplasm)
   Genes: Elovl1

469. Very-Long-Chain 3-Oxoacyl Coenzyme A Synthase (HMR_2263_EXP_3)
   Nonadecanoyl Coenzyme A + H+ + Malonyl Coenzyme A + 3.94356 prot_V9GXI2 => 3-Oxoheneicosanoyl Coenzyme A + CO2 + CoA  (cytoplasm)
   Genes: Elovl4

470. Very-Long-Chain 3-Oxoacyl Coenzyme A Synthase (HMR_2263_EXP_4)
   Nonadecanoyl Coenzyme A + H+ + Malonyl Coenzyme A + 1.28388 prot_A0A498WFQ4 => 3-Oxoheneicosanoyl Coenzyme A + CO2 + CoA  (cytoplasm)
   Genes: Elovl3

471. Very-Long-Chain 3-Oxoacyl Coenzyme A Synthase (HMR_2263_EXP_5)
   Nonadecanoyl Coenzyme A + H+ + Malonyl Coenzyme A + 24.5894 prot_Q9D2Y9 => 3-Oxoheneicosanoyl Coenzyme A + CO2 + CoA  (cytoplasm)
   Genes: Elovl7

472. Very-Long-Chain 3-Oxoacyl Coenzyme A Synthase (HMR_2263_EXP_6)
   Nonadecanoyl Coenzyme A + H+ + Malonyl Coenzyme A + 59.9392 prot_A0A0G2JGX5 => 3-Oxoheneicosanoyl Coenzyme A + CO2 + CoA  (cytoplasm)
   Genes: Elovl6

473. Very-Long-Chain 3-Oxoacyl Coenzyme A Synthase (HMR_2263_EXP_7)
   Nonadecanoyl Coenzyme A + H+ + Malonyl Coenzyme A + 0.646214 prot_A0A0R4J1P7 => 3-Oxoheneicosanoyl Coenzyme A + CO2 + CoA  (cytoplasm)
   Genes: Elovl2

474. Long-Chain-Fatty-Acid Coenzyme A Ligase (HMR_0279_EXP_2)
   Nonadecanoic Acid + ATP + CoA + 386.645 prot_D3YZ56 => Nonadecanoyl Coenzyme A + AMP + Diphosphate  (cytoplasm)
   Genes: Acsbg1

475. Long-Chain-Fatty-Acid Coenzyme A Ligase (HMR_0279_EXP_3)
   Nonadecanoic Acid + ATP + CoA + 14.3669 prot_D3Z4I4 => Nonadecanoyl Coenzyme A + AMP + Diphosphate  (cytoplasm)
   Genes: Acsl3

476. Long-Chain-Fatty-Acid Coenzyme A Ligase (HMR_0279_EXP_4)
   Nonadecanoic Acid + ATP + CoA + 11.751 prot_Q2XU92 => Nonadecanoyl Coenzyme A + AMP + Diphosphate  (cytoplasm)
   Genes: Acsbg2

477. Long-Chain-Fatty-Acid Coenzyme A Ligase (HMR_0279_EXP_5)
   Nonadecanoic Acid + ATP + CoA + 5.5421 prot_O35488 => Nonadecanoyl Coenzyme A + AMP + Diphosphate  (cytoplasm)
   Genes: Slc27a2

478. Long-Chain-Fatty-Acid Coenzyme A Ligase (HMR_0279_EXP_6)
   Nonadecanoic Acid + ATP + CoA + 0.00151309 prot_A0A1B0GRS8 => Nonadecanoyl Coenzyme A + AMP + Diphosphate  (cytoplasm)
   Genes: Acsl1

479. Long-Chain-Fatty-Acid Coenzyme A Ligase (HMR_0279_EXP_7)
   Nonadecanoic Acid + ATP + CoA + 9.34967 prot_B1ARG5 => Nonadecanoyl Coenzyme A + AMP + Diphosphate  (cytoplasm)
   Genes: Acsl6

480. Long-Chain-Fatty-Acid Coenzyme A Ligase (HMR_0279_EXP_8)
   Nonadecanoic Acid + ATP + CoA + 2457.99 prot_A0A286YCF3 => Nonadecanoyl Coenzyme A + AMP + Diphosphate  (cytoplasm)
   Genes: Acsl5

481. Long-Chain-Fatty-Acid Coenzyme A Ligase (HMR_0289_EXP_1)
   13Z-Eicosenoic Acid + ATP + CoA + 1.50764 prot_Q9QUJ7 => 13Z-Eicosenoyl Coenzyme A + AMP + Diphosphate  (cytoplasm)
   Genes: Acsl4

482. Long-Chain-Fatty-Acid Coenzyme A Ligase (HMR_0289_EXP_2)
   13Z-Eicosenoic Acid + ATP + CoA + 386.645 prot_D3YZ56 => 13Z-Eicosenoyl Coenzyme A + AMP + Diphosphate  (cytoplasm)
   Genes: Acsbg1

483. Long-Chain-Fatty-Acid Coenzyme A Ligase (HMR_0289_EXP_3)
   13Z-Eicosenoic Acid + ATP + CoA + 14.3669 prot_D3Z4I4 => 13Z-Eicosenoyl Coenzyme A + AMP + Diphosphate  (cytoplasm)
   Genes: Acsl3

484. Long-Chain-Fatty-Acid Coenzyme A Ligase (HMR_0289_EXP_4)
   13Z-Eicosenoic Acid + ATP + CoA + 9.02083 prot_Q2XU92 => 13Z-Eicosenoyl Coenzyme A + AMP + Diphosphate  (cytoplasm)
   Genes: Acsbg2

485. Long-Chain-Fatty-Acid Coenzyme A Ligase (HMR_0289_EXP_5)
   13Z-Eicosenoic Acid + ATP + CoA + 5.5421 prot_O35488 => 13Z-Eicosenoyl Coenzyme A + AMP + Diphosphate  (cytoplasm)
   Genes: Slc27a2

486. Long-Chain-Fatty-Acid Coenzyme A Ligase (HMR_0289_EXP_6)
   13Z-Eicosenoic Acid + ATP + CoA + 0.00151309 prot_A0A1B0GRS8 => 13Z-Eicosenoyl Coenzyme A + AMP + Diphosphate  (cytoplasm)
   Genes: Acsl1

487. Long-Chain-Fatty-Acid Coenzyme A Ligase (HMR_0289_EXP_7)
   13Z-Eicosenoic Acid + ATP + CoA + 9.34967 prot_B1ARG5 => 13Z-Eicosenoyl Coenzyme A + AMP + Diphosphate  (cytoplasm)
   Genes: Acsl6

488. Long-Chain-Fatty-Acid Coenzyme A Ligase (HMR_0289_EXP_8)
   13Z-Eicosenoic Acid + ATP + CoA + 2457.99 prot_A0A286YCF3 => 13Z-Eicosenoyl Coenzyme A + AMP + Diphosphate  (cytoplasm)
   Genes: Acsl5

489. Long-Chain-Fatty-Acid Coenzyme A Ligase (HMR_0297_EXP_1)
   9Z-Eicosenoic Acid + ATP + CoA + 1.50764 prot_Q9QUJ7 => 9Z-Eicosenoyl Coenzyme A + AMP + Diphosphate  (cytoplasm)
   Genes: Acsl4

490. Long-Chain-Fatty-Acid Coenzyme A Ligase (HMR_0297_EXP_2)
   9Z-Eicosenoic Acid + ATP + CoA + 386.645 prot_D3YZ56 => 9Z-Eicosenoyl Coenzyme A + AMP + Diphosphate  (cytoplasm)
   Genes: Acsbg1

491. Long-Chain-Fatty-Acid Coenzyme A Ligase (HMR_0297_EXP_3)
   9Z-Eicosenoic Acid + ATP + CoA + 14.3669 prot_D3Z4I4 => 9Z-Eicosenoyl Coenzyme A + AMP + Diphosphate  (cytoplasm)
   Genes: Acsl3

492. Long-Chain-Fatty-Acid Coenzyme A Ligase (HMR_0297_EXP_4)
   9Z-Eicosenoic Acid + ATP + CoA + 9.02083 prot_Q2XU92 => 9Z-Eicosenoyl Coenzyme A + AMP + Diphosphate  (cytoplasm)
   Genes: Acsbg2

493. Long-Chain-Fatty-Acid Coenzyme A Ligase (HMR_0297_EXP_5)
   9Z-Eicosenoic Acid + ATP + CoA + 5.5421 prot_O35488 => 9Z-Eicosenoyl Coenzyme A + AMP + Diphosphate  (cytoplasm)
   Genes: Slc27a2

494. Long-Chain-Fatty-Acid Coenzyme A Ligase (HMR_0297_EXP_6)
   9Z-Eicosenoic Acid + ATP + CoA + 0.00151309 prot_A0A1B0GRS8 => 9Z-Eicosenoyl Coenzyme A + AMP + Diphosphate  (cytoplasm)
   Genes: Acsl1

495. Long-Chain-Fatty-Acid Coenzyme A Ligase (HMR_0297_EXP_7)
   9Z-Eicosenoic Acid + ATP + CoA + 9.34967 prot_B1ARG5 => 9Z-Eicosenoyl Coenzyme A + AMP + Diphosphate  (cytoplasm)
   Genes: Acsl6

496. Long-Chain-Fatty-Acid Coenzyme A Ligase (HMR_0297_EXP_8)
   9Z-Eicosenoic Acid + ATP + CoA + 2457.99 prot_A0A286YCF3 => 9Z-Eicosenoyl Coenzyme A + AMP + Diphosphate  (cytoplasm)
   Genes: Acsl5

497. Long-Chain-Fatty-Acid Coenzyme A Ligase (HMR_0301_EXP_1)
   8Z,11Z-Eicosadienoic Acid + ATP + CoA + 1.50764 prot_Q9QUJ7 => 8Z,11Z-Eicosadienoyl Coenzyme A + AMP + Diphosphate  (cytoplasm)
   Genes: Acsl4

498. Long-Chain-Fatty-Acid Coenzyme A Ligase (HMR_0301_EXP_2)
   8Z,11Z-Eicosadienoic Acid + ATP + CoA + 386.645 prot_D3YZ56 => 8Z,11Z-Eicosadienoyl Coenzyme A + AMP + Diphosphate  (cytoplasm)
   Genes: Acsbg1

499. Long-Chain-Fatty-Acid Coenzyme A Ligase (HMR_0301_EXP_3)
   8Z,11Z-Eicosadienoic Acid + ATP + CoA + 8.35428 prot_D3Z4I4 => 8Z,11Z-Eicosadienoyl Coenzyme A + AMP + Diphosphate  (cytoplasm)
   Genes: Acsl3

500. Long-Chain-Fatty-Acid Coenzyme A Ligase (HMR_0301_EXP_4)
   8Z,11Z-Eicosadienoic Acid + ATP + CoA + 12.6527 prot_Q2XU92 => 8Z,11Z-Eicosadienoyl Coenzyme A + AMP + Diphosphate  (cytoplasm)
   Genes: Acsbg2

501. Long-Chain-Fatty-Acid Coenzyme A Ligase (HMR_0301_EXP_5)
   8Z,11Z-Eicosadienoic Acid + ATP + CoA + 4.91815 prot_O35488 => 8Z,11Z-Eicosadienoyl Coenzyme A + AMP + Diphosphate  (cytoplasm)
   Genes: Slc27a2

502. Long-Chain-Fatty-Acid Coenzyme A Ligase (HMR_0301_EXP_6)
   8Z,11Z-Eicosadienoic Acid + ATP + CoA + 0.00151309 prot_A0A1B0GRS8 => 8Z,11Z-Eicosadienoyl Coenzyme A + AMP + Diphosphate  (cytoplasm)
   Genes: Acsl1

503. Long-Chain-Fatty-Acid Coenzyme A Ligase (HMR_0301_EXP_7)
   8Z,11Z-Eicosadienoic Acid + ATP + CoA + 7.79673 prot_B1ARG5 => 8Z,11Z-Eicosadienoyl Coenzyme A + AMP + Diphosphate  (cytoplasm)
   Genes: Acsl6

504. Long-Chain-Fatty-Acid Coenzyme A Ligase (HMR_0301_EXP_8)
   8Z,11Z-Eicosadienoic Acid + ATP + CoA + 2457.99 prot_A0A286YCF3 => 8Z,11Z-Eicosadienoyl Coenzyme A + AMP + Diphosphate  (cytoplasm)
   Genes: Acsl5

505. Long-Chain-Fatty-Acid Coenzyme A Ligase (HMR_0305_EXP_1)
   5Z,8Z,11Z-Eicosatrienoic Acid + ATP + CoA + 1.50764 prot_Q9QUJ7 => 5Z,8Z,11Z-Eicosatrienoyl Coenzyme A + AMP + H+ + Diphosphate  (cytoplasm)
   Genes: Acsl4

506. Long-Chain-Fatty-Acid Coenzyme A Ligase (HMR_0305_EXP_2)
   5Z,8Z,11Z-Eicosatrienoic Acid + ATP + CoA + 275.419 prot_D3YZ56 => 5Z,8Z,11Z-Eicosatrienoyl Coenzyme A + AMP + H+ + Diphosphate  (cytoplasm)
   Genes: Acsbg1

507. Long-Chain-Fatty-Acid Coenzyme A Ligase (HMR_0305_EXP_3)
   5Z,8Z,11Z-Eicosatrienoic Acid + ATP + CoA + 4.01041 prot_D3Z4I4 => 5Z,8Z,11Z-Eicosatrienoyl Coenzyme A + AMP + H+ + Diphosphate  (cytoplasm)
   Genes: Acsl3

508. Long-Chain-Fatty-Acid Coenzyme A Ligase (HMR_0305_EXP_4)
   5Z,8Z,11Z-Eicosatrienoic Acid + ATP + CoA + 9.66759 prot_Q2XU92 => 5Z,8Z,11Z-Eicosatrienoyl Coenzyme A + AMP + H+ + Diphosphate  (cytoplasm)
   Genes: Acsbg2

509. Long-Chain-Fatty-Acid Coenzyme A Ligase (HMR_0305_EXP_5)
   5Z,8Z,11Z-Eicosatrienoic Acid + ATP + CoA + 3.8663 prot_O35488 => 5Z,8Z,11Z-Eicosatrienoyl Coenzyme A + AMP + H+ + Diphosphate  (cytoplasm)
   Genes: Slc27a2

510. Long-Chain-Fatty-Acid Coenzyme A Ligase (HMR_0305_EXP_6)
   5Z,8Z,11Z-Eicosatrienoic Acid + ATP + CoA + 0.00151309 prot_A0A1B0GRS8 => 5Z,8Z,11Z-Eicosatrienoyl Coenzyme A + AMP + H+ + Diphosphate  (cytoplasm)
   Genes: Acsl1

511. Long-Chain-Fatty-Acid Coenzyme A Ligase (HMR_0305_EXP_7)
   5Z,8Z,11Z-Eicosatrienoic Acid + ATP + CoA + 2.15017 prot_B1ARG5 => 5Z,8Z,11Z-Eicosatrienoyl Coenzyme A + AMP + H+ + Diphosphate  (cytoplasm)
   Genes: Acsl6

512. Long-Chain-Fatty-Acid Coenzyme A Ligase (HMR_0305_EXP_8)
   5Z,8Z,11Z-Eicosatrienoic Acid + ATP + CoA + 2184.88 prot_A0A286YCF3 => 5Z,8Z,11Z-Eicosatrienoyl Coenzyme A + AMP + H+ + Diphosphate  (cytoplasm)
   Genes: Acsl5

513. Long-Chain-Fatty-Acid Coenzyme A Ligase (HMR_0309_EXP_1)
   Heneicosanoic Acid + ATP + CoA + 1.50764 prot_Q9QUJ7 => Heneicosanoyl Coenzyme A + AMP + Diphosphate  (cytoplasm)
   Genes: Acsl4

514. Long-Chain-Fatty-Acid Coenzyme A Ligase (HMR_0309_EXP_2)
   Heneicosanoic Acid + ATP + CoA + 386.645 prot_D3YZ56 => Heneicosanoyl Coenzyme A + AMP + Diphosphate  (cytoplasm)
   Genes: Acsbg1

515. Long-Chain-Fatty-Acid Coenzyme A Ligase (HMR_0309_EXP_3)
   Heneicosanoic Acid + ATP + CoA + 14.3669 prot_D3Z4I4 => Heneicosanoyl Coenzyme A + AMP + Diphosphate  (cytoplasm)
   Genes: Acsl3

516. Long-Chain-Fatty-Acid Coenzyme A Ligase (HMR_0309_EXP_4)
   Heneicosanoic Acid + ATP + CoA + 11.4012 prot_Q2XU92 => Heneicosanoyl Coenzyme A + AMP + Diphosphate  (cytoplasm)
   Genes: Acsbg2

517. Long-Chain-Fatty-Acid Coenzyme A Ligase (HMR_0309_EXP_5)
   Heneicosanoic Acid + ATP + CoA + 5.5421 prot_O35488 => Heneicosanoyl Coenzyme A + AMP + Diphosphate  (cytoplasm)
   Genes: Slc27a2